230_or_mb1_mdr_rdr_dp_mb2_lib_bz_fix (JorgeAEP/JorgeEspejel_MasterThesis): Transport, Inner Membrane (part 1 of 2)
Organism: an organism or community that the file does not name
205 reactions and 64 genes.
The model file names no subsystems; reactions are grouped by the subsystem or pathway that their identifiers have in BiGG, VMH, KEGG or MetaCyc, so a group may be only a fragment of its pathway.

1. 1,2 diacylglycerol transport via flipping (periplasm to cytoplasm, n-C12:0) (12DGR120tipp)
   1,2-Diacyl-sn-glycerol (didodecanoyl, n-C12:0) [periplasm] -> 1,2-Diacyl-sn-glycerol (didodecanoyl, n-C12:0) [cytosol]

2. 1,2 diacylglycerol transport via flipping (periplasm to cytoplasm, n-C14:0) (12DGR140tipp)
   1,2-Diacyl-sn-glycerol (ditetradecanoyl, n-C14:0) [periplasm] -> 1,2-Diacyl-sn-glycerol (ditetradecanoyl, n-C14:0) [cytosol]

3. 1,2 diacylglycerol transport via flipping (periplasm to cytoplasm, n-C14:1) (12DGR141tipp)
   1,2-Diacyl-sn-glycerol (ditetradec-7-enoyl, n-C14:1) [periplasm] -> 1,2-Diacyl-sn-glycerol (ditetradec-7-enoyl, n-C14:1) [cytosol]

4. 1,2 diacylglycerol transport via flipping (periplasm to cytoplasm, n-C16:1) (12DGR161tipp)
   1,2-Diacyl-sn-glycerol (dihexadec-9-enoyl, n-C16:1) [periplasm] -> 1,2-Diacyl-sn-glycerol (dihexadec-9-enoyl, n-C16:1) [cytosol]

5. 1,2 diacylglycerol transport via flipping (periplasm to cytoplasm, n-C18:0) (12DGR180tipp)
   1,2-Diacyl-sn-glycerol (dioctadecanoyl, n-C18:0) [periplasm] -> 1,2-Diacyl-sn-glycerol (dioctadecanoyl, n-C18:0) [cytosol]

6. (S)-Propane-1,2-diol facilitated transport (periplasm) (12PPDStpp)
   (S)-Propane-1,2-diol [periplasm] <-> (S)-Propane-1,2-diol [cytosol]

7. 1,4-alpha-D-glucan transport via ABC system (periplasm) (14GLUCANabcpp)
   1,4-alpha-D-glucan [periplasm] + ATP [cytosol] + H2O [cytosol] -> 1,4-alpha-D-glucan [cytosol] + ADP [cytosol] + H+ [cytosol] + Phosphate [cytosol]
   Genes: OLAFBI_03930

8. 2-Acyl-sn-glycero-3-phosphatidate (n-C16:0) transporter via facilitated diffusion (periplasm) (2AGPA160tipp)
   2-hexadecanoyl-sn-glycerol 3-phosphate [periplasm] -> 2-hexadecanoyl-sn-glycerol 3-phosphate [cytosol]

9. 2-Acyl-sn-glycero-3-phosphatidate (n-C18:1) transporter via facilitated diffusion (periplasm) (2AGPA181tipp)
   2-octadec-11-enoyl-sn-glycerol 3-phosphate [periplasm] -> 2-octadec-11-enoyl-sn-glycerol 3-phosphate [cytosol]

10. 2-Acyl-sn-glycero-3-phosphoethanolamine (n-C12:0) transporter via facilitated diffusion (periplasm) (2AGPE120tipp)
   2-Acyl-sn-glycero-3-phosphoethanolamine (n-C12:0) [periplasm] -> 2-Acyl-sn-glycero-3-phosphoethanolamine (n-C12:0) [cytosol]

11. 2-Acyl-sn-glycero-3-phosphoethanolamine (n-C14:0) transporter via facilitated diffusion (periplasm) (2AGPE140tipp)
   2-Acyl-sn-glycero-3-phosphoethanolamine (n-C14:0) [periplasm] -> 2-Acyl-sn-glycero-3-phosphoethanolamine (n-C14:0) [cytosol]

12. 2-Acyl-sn-glycero-3-phosphoethanolamine (n-C14:1) transporter via facilitated diffusion (periplasm) (2AGPE141tipp)
   2-Acyl-sn-glycero-3-phosphoethanolamine (n-C14:1) [periplasm] -> 2-Acyl-sn-glycero-3-phosphoethanolamine (n-C14:1) [cytosol]

13. 2-Acyl-sn-glycero-3-phosphoethanolamine (n-C16:1) transporter via facilitated diffusion (periplasm) (2AGPE161tipp)
   2-Acyl-sn-glycero-3-phosphoethanolamine (n-C16:1) [periplasm] -> 2-Acyl-sn-glycero-3-phosphoethanolamine (n-C16:1) [cytosol]

14. 2-Acyl-sn-glycero-3-phosphoethanolamine (n-C18:0) transporter via facilitated diffusion (periplasm) (2AGPE180tipp)
   2-Acyl-sn-glycero-3-phosphoethanolamine (n-C18:0) [periplasm] -> 2-Acyl-sn-glycero-3-phosphoethanolamine (n-C18:0) [cytosol]

15. 2-Acyl-sn-glycero-3-phosphoethanolamine (n-C18:1) transporter via facilitated diffusion (periplasm) (2AGPE181tipp)
   2-Acyl-sn-glycero-3-phosphoethanolamine (n-C18:1) [periplasm] -> 2-Acyl-sn-glycero-3-phosphoethanolamine (n-C18:1) [cytosol]

16. 2-Acyl-sn-glycero-3-phosphoglycerol (n-C12:0) transporter via facilitated diffusion (periplasm) (2AGPG120tipp)
   2-Acyl-sn-glycero-3-phosphoglycerol (n-C12:0) [periplasm] -> 2-Acyl-sn-glycero-3-phosphoglycerol (n-C12:0) [cytosol]

17. 2-Acyl-sn-glycero-3-phosphoglycerol (n-C14:0) transporter via facilitated diffusion (periplasm) (2AGPG140tipp)
   2-Acyl-sn-glycero-3-phosphoglycerol (n-C14:0) [periplasm] -> 2-Acyl-sn-glycero-3-phosphoglycerol (n-C14:0) [cytosol]

18. 2-Acyl-sn-glycero-3-phosphoglycerol (n-C14:1) transporter via facilitated diffusion (periplasm) (2AGPG141tipp)
   2-Acyl-sn-glycero-3-phosphoglycerol (n-C14:1) [periplasm] -> 2-Acyl-sn-glycero-3-phosphoglycerol (n-C14:1) [cytosol]

19. 2-Acyl-sn-glycero-3-phosphoglycerol (n-C16:0) transporter via facilitated diffusion (periplasm) (2AGPG160tipp)
   2-Acyl-sn-glycero-3-phosphoglycerol (n-C16:0) [periplasm] -> 2-Acyl-sn-glycero-3-phosphoglycerol (n-C16:0) [cytosol]

20. 2-Acyl-sn-glycero-3-phosphoglycerol (n-C16:1) transporter via facilitated diffusion (periplasm) (2AGPG161tipp)
   2-Acyl-sn-glycero-3-phosphoglycerol (n-C16:1) [periplasm] -> 2-Acyl-sn-glycero-3-phosphoglycerol (n-C16:1) [cytosol]

21. 2-Acyl-sn-glycero-3-phosphoglycerol (n-C18:0) transporter via facilitated diffusion (periplasm) (2AGPG180tipp)
   2-Acyl-sn-glycero-3-phosphoglycerol (n-C18:0) [periplasm] -> 2-Acyl-sn-glycero-3-phosphoglycerol (n-C18:0) [cytosol]

22. 2-Acyl-sn-glycero-3-phosphoglycerol (n-C18:1) transporter via facilitated diffusion (periplasm) (2AGPG181tipp)
   2-Acyl-sn-glycero-3-phosphoglycerol (n-C18:1) [periplasm] -> 2-Acyl-sn-glycero-3-phosphoglycerol (n-C18:1) [cytosol]

23. 3OXOADPt LPAREN pp RPAREN (3OXOADPt_pp)
   3-Oxoadipate [periplasm] + H+ [periplasm] -> 3-Oxoadipate [cytosol] + H+ [cytosol]
   Genes: OLAFBI_03461

24. 4-hydroxybenzoate transport out via antiporter (4HBZt3pp)
   4-Hydroxybenzoate [cytosol] + H+ [periplasm] -> 4-Hydroxybenzoate [periplasm] + H+ [cytosol]
   Genes: OLAFBI_00328

25. 5-Dehydro-D-gluconate transport via proton symport, reversible (periplasm) (5DGLCNt2rpp)
   5-Dehydro-D-gluconate [periplasm] + H+ [periplasm] -> 5-Dehydro-D-gluconate [cytosol] + H+ [cytosol]
   Genes: OLAFBI_01214

26. Acetate reversible transport via proton symport (periplasm) (ACt2rpp)
   Acetate [periplasm] + H+ [periplasm] -> Acetate [cytosol] + H+ [cytosol]

27. Adenosine transport in via proton symport (periplasm) (ADNt2pp)
   Adenosine [periplasm] + H+ [periplasm] -> Adenosine [cytosol] + H+ [cytosol]
   Genes: OLAFBI_00755

28. 2-oxoglutarate reversible transport via symport (periplasm) (AKGt2rpp)
   2-Oxoglutarate [periplasm] + H+ [periplasm] -> 2-Oxoglutarate [cytosol] + H+ [cytosol]
   Genes: OLAFBI_03461

29. L-alanine transport via ABC system (periplasm) (ALAabcpp)
   L-Alanine [periplasm] + ATP [cytosol] + H2O [cytosol] -> ADP [cytosol] + L-Alanine [cytosol] + H+ [cytosol] + Phosphate [cytosol]
   Genes: OLAFBI_02201

30. Ampicilin transport  periplasm (APCtpp)
   Ampicillin [periplasm] -> Ampicillin [cytosol]

31. L-arabinose transport via proton antiport (periplasm) (ARBt3ipp)
   L-Arabinose [cytosol] + H+ [periplasm] -> L-Arabinose [periplasm] + H+ [cytosol]
   Genes: OLAFBI_02256

32. L-arginine transport via ABC system (periplasm) (ARGabcpp), EC 3.6.3.21
   L-Arginine [periplasm] + ATP [cytosol] + H2O [cytosol] -> ADP [cytosol] + L-Arginine [cytosol] + H+ [cytosol] + Phosphate [cytosol]
   Genes: OLAFBI_02201

33. Arsenite transporter via sodium antiport (periplasm) (ASO3t4pp)
   Arsenite [cytosol] + Sodium [periplasm] -> Arsenite [periplasm] + Sodium [cytosol]
   Genes: OLAFBI_00713

34. L-aspartate transport via ABC system (periplasm) (ASPabcpp), EC 3.6.3.21
   L-Aspartate [periplasm] + ATP [cytosol] + H2O [cytosol] -> ADP [cytosol] + L-Aspartate [cytosol] + H+ [cytosol] + Phosphate [cytosol]
   Genes: OLAFBI_04418

35. Succinate:aspartate antiporter (periplasm) (SUCASPtpp)
   L-Aspartate [periplasm] + Succinate [cytosol] <-> L-Aspartate [cytosol] + Succinate [periplasm]

36. Succinate transport via proton symport (2 H) (periplasm) (SUCCt2_2pp)
   2 H+ [periplasm] + Succinate [periplasm] -> 2 H+ [cytosol] + Succinate [cytosol]
   Genes: OLAFBI_01455 or OLAFBI_03560

37. Succinate:fumarate antiporter (periplasm) (SUCFUMtpp)
   Fumarate [periplasm] + Succinate [cytosol] <-> Fumarate [cytosol] + Succinate [periplasm]

38. Succinate:malate antiporter (periplasm) (SUCMALtpp)
   L-Malate [periplasm] + Succinate [cytosol] <-> L-Malate [cytosol] + Succinate [periplasm]

39. Aspartate transport via proton symport (2 H) (periplasm) (ASPt2_2pp)
   L-Aspartate [periplasm] + 2 H+ [periplasm] -> L-Aspartate [cytosol] + 2 H+ [cytosol]
   Genes: OLAFBI_01455

40. Bicarbonate transport via ABC system (periplasm) (BCT1_syn)
   ATP [cytosol] + H2O [cytosol] + Bicarbonate [periplasm] -> ADP [cytosol] + H+ [cytosol] + Bicarbonate [cytosol] + Phosphate [cytosol]
   Genes: OLAFBI_01606

41. Butanesulfonate transport via ABC system (periplasm) (BUTSO3abcpp)
   ATP [cytosol] + Butanesulfonate [periplasm] + H2O [cytosol] -> ADP [cytosol] + Butanesulfonate [cytosol] + H+ [cytosol] + Phosphate [cytosol]
   Genes: OLAFBI_03080 or OLAFBI_03930

42. Calcium transport via ABC system (periplasm) (CA2abcpp), EC 3.6.3.8
   ATP [cytosol] + Calcium [periplasm] + H2O [cytosol] -> ADP [cytosol] + Calcium [cytosol] + H+ [cytosol] + Phosphate [cytosol]
   Genes: OLAFBI_01322

43. Catechol transport via diffusion   periplasm (CATECHOLtpp)
   Catechol [periplasm] <-> Catechol [cytosol]

44. Choline transport via proton antiport (periplasm) (CHLt3pp)
   Choline [cytosol] + H+ [periplasm] -> Choline [periplasm] + H+ [cytosol]
   Genes: OLAFBI_03630

45. Chloramphenicol transport via diffusion  periplasm to cytosol (CMt2ppi)
   Chloramphenicol [periplasm] -> Chloramphenicol [cytosol]

46. CO2 transporter via diffusion (periplasm) (CO2tpp)
   CO2 [periplasm] <-> CO2 [cytosol]
   Genes: none (spontaneous)

47. Creatine transport via proton symport  reversible  periplasm (CREATtpp)
   Creatine cytosol [periplasm] + H+ [periplasm] -> Creatine cytosol [cytosol] + H+ [cytosol]
   Genes: OLAFBI_03461

48. L-carnitine transport via ABC system (periplasm) (CRNabcpp)
   ATP [cytosol] + L-Carnitine [periplasm] + H2O [cytosol] -> ADP [cytosol] + L-Carnitine [cytosol] + H+ [cytosol] + Phosphate [cytosol]
   Genes: OLAFBI_01234

49. L-carnitine outward transport (H+ antiport) (CRNt2rpp)
   L-Carnitine [periplasm] + H+ [periplasm] -> L-Carnitine [cytosol] + H+ [cytosol]
   Genes: OLAFBI_03461

50. Crotonobetaine transport via ABC system (periplasm) (CTBTabcpp)
   ATP [cytosol] + Crotonobetaine [periplasm] + H2O [cytosol] -> ADP [cytosol] + Crotonobetaine [cytosol] + H+ [cytosol] + Phosphate [cytosol]
   Genes: OLAFBI_01234

51. Cronobetaine outward transport (H+ antiport) (CTBTt2rpp)
   Crotonobetaine [periplasm] + H+ [periplasm] <-> Crotonobetaine [cytosol] + H+ [cytosol]
   Genes: OLAFBI_03461

52. Copper transport via ABC system (periplasm) (CUabcpp), EC 3.6.3.4
   ATP [cytosol] + Copper [periplasm] + H2O [cytosol] -> ADP [cytosol] + Copper [cytosol] + H+ [cytosol] + Phosphate [cytosol]
   Genes: OLAFBI_02261

53. Cyanate transport via proton symport  periplasm (CYANt2pp)
   Hydrogen cyanide [periplasm] + H+ [periplasm] -> Hydrogen cyanide [cytosol] + H+ [cytosol]

54. L-cysteine export via facilitated transport (CYStpp)
   L-Cysteine [cytosol] -> L-Cysteine [periplasm]
   Genes: OLAFBI_03591

55. Cytidine transport in via proton symport (periplasm) (CYTDt2pp)
   Cytidine [periplasm] + H+ [periplasm] -> Cytidine [cytosol] + H+ [cytosol]
   Genes: OLAFBI_00755

56. Co transport via diffusion (periplasm to cytosol) (Cotpp)
   Carbon monoxide [periplasm] <-> Carbon monoxide [cytosol]
   Genes: none (spontaneous)

57. Deoxyadenosine transport in via proton symport (periplasm) (DADNt2pp)
   Deoxyadenosine [periplasm] + H+ [periplasm] -> Deoxyadenosine [cytosol] + H+ [cytosol]
   Genes: OLAFBI_00755

58. D-alanine transport via ABC peptide transporter (DALAabcpp)
   D-Alanine [periplasm] + ATP [cytosol] + H2O [cytosol] -> ADP [cytosol] + D-Alanine [cytosol] + H+ [cytosol] + Phosphate [cytosol]

59. Deoxycytidine transport in via proton symport (periplasm) (DCYTt2pp)
   Deoxycytidine [periplasm] + H+ [periplasm] -> Deoxycytidine [cytosol] + H+ [cytosol]
   Genes: OLAFBI_00755

60. Deoxyguanosine transport in via proton symport (periplasm) (DGSNt2pp)
   Deoxyguanosine [periplasm] + H+ [periplasm] -> Deoxyguanosine [cytosol] + H+ [cytosol]
   Genes: OLAFBI_00755

61. Deoxyinosine transport in via proton symport (periplasm) (DINSt2pp)
   Deoxyinosine [periplasm] + H+ [periplasm] -> Deoxyinosine [cytosol] + H+ [cytosol]
   Genes: OLAFBI_00755

62. Deoxyuridine transport in via proton symport (periplasm) (DURIt2pp)
   Deoxyuridine [periplasm] + H+ [periplasm] -> Deoxyuridine [cytosol] + H+ [cytosol]
   Genes: OLAFBI_00755

63. 1-deoxy-d-xyluose transport (DXYLUDtpp)
   1-deoxy-D-xylulose [periplasm] + H+ [periplasm] -> 1-deoxy-D-xylulose [cytosol] + H+ [cytosol]

64. Ethanesulfonate transport via ABC system (periplasm) (ETHSO3abcpp)
   ATP [cytosol] + Ethanesulfonate [periplasm] + H2O [cytosol] -> ADP [cytosol] + Ethanesulfonate [cytosol] + H+ [cytosol] + Phosphate [cytosol]
   Genes: OLAFBI_03930

65. Fatty-acid--CoA ligase (butanoate transport via vectoral Co-A coupling) (FACOAL40t2pp)
   ATP [cytosol] + Butyrate (n-C4:0) [periplasm] + CoA [cytosol] + H+ [periplasm] -> AMP [cytosol] + Butanoyl-CoA [cytosol] + H+ [cytosol] + Diphosphate [cytosol]

66. Fatty-acid--CoA ligase (isovalerate transport via vectoral Co-A coupling) (FACOAL50It2pp)
   3-Methylbutanoic acid [periplasm] + ATP [cytosol] + CoA [cytosol] + H+ [periplasm] -> AMP [cytosol] + H+ [cytosol] + Isovaleryl-CoA [cytosol] + Diphosphate [cytosol]

67. Fatty-acid--CoA ligase (pentanoate / valerate transport via vectoral Co-A coupling) (FACOAL50t2pp)
   ATP [cytosol] + CoA [cytosol] + H+ [periplasm] + Pentanoate [periplasm] -> AMP [cytosol] + H+ [cytosol] + Diphosphate [cytosol] + Pentanoyl-CoA [cytosol]

68. Iron (III) transport via ABC system (GTP) (periplasm) (FE3Gabcpp)
   Iron (Fe3+) [periplasm] + GTP [cytosol] + H2O [cytosol] -> Iron (Fe3+) [cytosol] + GDP [cytosol] + H+ [cytosol] + Phosphate [cytosol]
   Genes: OLAFBI_00810

69. Enterochelin transport (secretion) (FEENTERtpp)
   Enterochelin [cytosol] + H+ [periplasm] -> Enterochelin [periplasm] + H+ [cytosol]
   Genes: OLAFBI_02706

70. Formamide transport (FOAMtrpp)
   Formamide [cytosol] <-> Formamide [periplasm]

71. L-fucose transport via proton symport (periplasm) (FUCtpp)
   L-Fucose [periplasm] + H+ [periplasm] -> L-Fucose [cytosol] + H+ [cytosol]
   Genes: OLAFBI_00868

72. Fumarate transport via proton symport (2 H) (periplasm) (FUMt2_2pp)
   Fumarate [periplasm] + 2 H+ [periplasm] -> Fumarate [cytosol] + 2 H+ [cytosol]
   Genes: OLAFBI_01455

73. D-galacturonate transport via proton symport, reversible (periplasm) (GALURt2rpp)
   D-Galacturonate [periplasm] + H+ [periplasm] -> D-Galacturonate [cytosol] + H+ [cytosol]
   Genes: OLAFBI_01181

74. D-gluconate transport via proton symport, reversible (periplasm) (GLCNt2rpp)
   D-Gluconate [periplasm] + H+ [periplasm] -> D-Gluconate [cytosol] + H+ [cytosol]
   Genes: OLAFBI_01214

75. D-glucuronate transport via proton symport, reversible (periplasm) (GLCURt2rpp)
   D-Glucuronate [periplasm] + H+ [periplasm] -> D-Glucuronate [cytosol] + H+ [cytosol]
   Genes: OLAFBI_01181

76. D-glucose transport in via proton symport (periplasm) (GLCt2pp)
   D-Glucose [periplasm] + H+ [periplasm] -> D-Glucose [cytosol] + H+ [cytosol]
   Genes: OLAFBI_03973

77. L-glutamine transport via ABC system (periplasm) (GLNabcpp), EC 3.6.3.21
   ATP [cytosol] + L-Glutamine [periplasm] + H2O [cytosol] -> ADP [cytosol] + L-Glutamine [cytosol] + H+ [cytosol] + Phosphate [cytosol]
   Genes: OLAFBI_00257

78. L-glutamate transport via ABC system (periplasm) (GLUabcpp), EC 3.6.3.21
   ATP [cytosol] + L-Glutamate [periplasm] + H2O [cytosol] -> ADP [cytosol] + L-Glutamate [cytosol] + H+ [cytosol] + Phosphate [cytosol]
   Genes: OLAFBI_04418

79. Glycerol transport via channel (periplasm) (GLYCtpp)
   Glycerol [cytosol] <-> Glycerol [periplasm]
   Genes: none (spontaneous)

80. H2O transport via diffusion (periplasm) (H2Otpp)
   H2O [periplasm] <-> H2O [cytosol]
   Genes: OLAFBI_04513 (can also be spontaneous)

81. Hydrogen transport diffusion (periplasm) (H2tpp)
   Hydrogen [periplasm] <-> Hydrogen [cytosol]
   Genes: none (spontaneous)

82. L-histidine transport via ABC system (periplasm) (HISabcpp), EC 3.6.3.21
   ATP [cytosol] + H2O [cytosol] + L-Histidine [periplasm] -> ADP [cytosol] + H+ [cytosol] + L-Histidine [cytosol] + Phosphate [cytosol]
   Genes: OLAFBI_02201

83. L-homoserineserine efflux via proton symport (HOMt2pp)
   H+ [periplasm] + L-Homoserine [cytosol] -> H+ [cytosol] + L-Homoserine [periplasm]
   Genes: OLAFBI_00746

84. L-idonate transport via proton symport, reversible (periplasm) (IDONt2rpp), EC 3.6.3
   H+ [periplasm] + L-Idonate [periplasm] -> H+ [cytosol] + L-Idonate [cytosol]
   Genes: OLAFBI_01214

85. L-isoleucine transport via ABC system (periplasm) (ILEabcpp)
   ATP [cytosol] + H2O [cytosol] + L-Isoleucine [periplasm] -> ADP [cytosol] + H+ [cytosol] + L-Isoleucine [cytosol] + Phosphate [cytosol]
   Genes: OLAFBI_02201

86. Indole transport via proton symport, irreversible (periplasm) (INDOLEt2pp)
   H+ [periplasm] + Indole [periplasm] -> H+ [cytosol] + Indole [cytosol]
   Genes: OLAFBI_02949 or (OLAFBI_01223 and OLAFBI_02949)

87. Isethionate transport via ABC system (periplasm) (ISETACabcpp)
   ATP [cytosol] + H2O [cytosol] + Isethionic acid [periplasm] -> ADP [cytosol] + H+ [cytosol] + Isethionic acid [cytosol] + Phosphate [cytosol]
   Genes: OLAFBI_03080 or OLAFBI_03930

88. KDO(2)-lipid IV A transport via ABC system (periplasm) (K2L4Aabcpp)
   ATP [cytosol] + H2O [cytosol] + KDO(2)-lipid IV(A) [cytosol] -> ADP [cytosol] + H+ [cytosol] + KDO(2)-lipid IV(A) [periplasm] + Phosphate [cytosol]
   Genes: OLAFBI_01651 or OLAFBI_02208

89. L-alanyl-D-glutamate transport in via proton symport (periplasm) (LALADGLUtpp)
   L-alanine-D-glutamate [periplasm] + H+ [periplasm] -> L-alanine-D-glutamate [cytosol] + H+ [cytosol]
   Genes: OLAFBI_03474

90. L-alanyl-L-glutamate transport in via proton symport (periplasm) (LALALGLUtpp)
   L-alanine-L-glutamate [periplasm] + H+ [periplasm] -> L-alanine-L-glutamate [cytosol] + H+ [cytosol]
   Genes: OLAFBI_03474

91. Lactose transport via proton aniport (periplasm) (LCTSt3ipp)
   H+ [periplasm] + Lactose [cytosol] -> H+ [cytosol] + Lactose [periplasm]
   Genes: OLAFBI_00739 or OLAFBI_02256

92. L-leucine transport via ABC system (periplasm) (LEUabcpp)
   ATP [cytosol] + H2O [cytosol] + L-Leucine [periplasm] -> ADP [cytosol] + H+ [cytosol] + L-Leucine [cytosol] + Phosphate [cytosol]
   Genes: OLAFBI_02201

93. L-Lyxose transport via proton symport (periplasm) (LYXt2pp)
   H+ [periplasm] + L-Lyxose [periplasm] -> H+ [cytosol] + L-Lyxose [cytosol]
   Genes: OLAFBI_01268

94. D-Malate transport via proton symport (2 H) (periplasm) (MALDt2_2pp)
   2 H+ [periplasm] + D-Malate [periplasm] -> 2 H+ [cytosol] + D-Malate [cytosol]
   Genes: OLAFBI_01455

95. Maltohexaose transport via ABC system (periplasm) (MALTHXabcpp)
   ATP [cytosol] + H2O [cytosol] + Maltohexaose [periplasm] -> ADP [cytosol] + H+ [cytosol] + Maltohexaose [cytosol] + Phosphate [cytosol]
   Genes: OLAFBI_03930

96. Maltose transport via ABC system (periplasm) (MALTabcpp), EC 3.6.3.19
   ATP [cytosol] + H2O [cytosol] + Maltose [periplasm] -> ADP [cytosol] + H+ [cytosol] + Maltose [cytosol] + Phosphate [cytosol]
   Genes: OLAFBI_03930

97. Malate transport via proton symport (2 H) (periplasm) (MALt2_2pp)
   2 H+ [periplasm] + L-Malate [periplasm] -> 2 H+ [cytosol] + L-Malate [cytosol]
   Genes: OLAFBI_01455 or OLAFBI_03560

98. Methanol reversible transport via diffusion (periplasm) (MEOHtrpp)
   Methanol [periplasm] <-> Methanol [cytosol]
   Genes: none (spontaneous)

99. D-methionine transport via ABC system (periplasm) (METDabcpp)
   ATP [cytosol] + H2O [cytosol] + D-Methionine [periplasm] -> ADP [cytosol] + H+ [cytosol] + D-Methionine [cytosol] + Phosphate [cytosol]
   Genes: OLAFBI_03730 or OLAFBI_04418 or (OLAFBI_00301 and OLAFBI_00302) or (OLAFBI_00301 and OLAFBI_00303) or (OLAFBI_00301 and OLAFBI_00302 and OLAFBI_00303)

100. L-methionine transport via ABC system (periplasm) (METabcpp)
   ATP [cytosol] + H2O [cytosol] + L-Methionine [periplasm] -> ADP [cytosol] + H+ [cytosol] + L-Methionine [cytosol] + Phosphate [cytosol]
   Genes: OLAFBI_03730 or OLAFBI_04418 or (OLAFBI_00301 and OLAFBI_00302) or (OLAFBI_00301 and OLAFBI_00303) or (OLAFBI_00301 and OLAFBI_00302 and OLAFBI_00303)

101. Magnesium transport in via proton symport (periplasm) (MGt2pp)
   H+ [periplasm] + Magnesium [periplasm] -> H+ [cytosol] + Magnesium [cytosol]
   Genes: OLAFBI_00071

102. Methanesulfonate transport via ABC system (periplasm) (MSO3abcpp)
   ATP [cytosol] + H2O [cytosol] + Methanesulfonate [periplasm] -> ADP [cytosol] + H+ [cytosol] + Methanesulfonate [cytosol] + Phosphate [cytosol]
   Genes: OLAFBI_03930

103. Passive diffusion (M_XYLtpp)
   M-Xylene [periplasm] <-> M-Xylene [cytosol]

104. NMN permease (periplasm) (NMNPtpp)
   NMN [periplasm] -> NMN [cytosol]
   Genes: OLAFBI_00388 or OLAFBI_03642

105. Nitrate transport via ABC system (periplasm) (NO3abcpp), EC 3.6.3.26
   ATP [cytosol] + H2O [cytosol] + Nitrate [periplasm] -> ADP [cytosol] + H+ [cytosol] + Nitrate [cytosol] + Phosphate [cytosol]
   Genes: OLAFBI_01606 or (OLAFBI_01606 and OLAFBI_01607) or (OLAFBI_01606 and OLAFBI_01608) or (OLAFBI_01606 and OLAFBI_01607 and OLAFBI_01608)

106. Nitrate transport in via proton symport (periplasm) (NO3t2pp)
   H+ [periplasm] + Nitrate [periplasm] -> H+ [cytosol] + Nitrate [cytosol]
   Genes: OLAFBI_01601

107. Oxaloacetate transport via proton symport 2 H  periplasm (OAAt2_2pp)
   2 H+ [periplasm] + Oxaloacetate [periplasm] -> 2 H+ [cytosol] + Oxaloacetate [cytosol]
   Genes: OLAFBI_01455

108. Ornithine transport via ABC system (periplasm) (ORNabcpp), EC 3.6.3.21
   ATP [cytosol] + H2O [cytosol] + Ornithine [periplasm] -> ADP [cytosol] + H+ [cytosol] + Ornithine [cytosol] + Phosphate [cytosol]
   Genes: OLAFBI_01234 or OLAFBI_02201

109. Orotate transport via proton symport (2 H) (periplasm) (OROTt2_2pp)
   2 H+ [periplasm] + Orotate [periplasm] -> 2 H+ [cytosol] + Orotate [cytosol]
   Genes: OLAFBI_01455 or OLAFBI_03560

110. Phosphatidate transport via ABC system (n-C12:0, periplasm) (PA120abcpp)
   ATP [cytosol] + H2O [cytosol] + 1,2-didodecanoyl-sn-glycerol 3-phosphate [cytosol] -> ADP [cytosol] + H+ [cytosol] + 1,2-didodecanoyl-sn-glycerol 3-phosphate [periplasm] + Phosphate [cytosol]
   Genes: OLAFBI_00666 or OLAFBI_01651 or OLAFBI_02208

111. Phosphatidate transport via ABC system (n-C14:0, periplasm) (PA140abcpp)
   ATP [cytosol] + H2O [cytosol] + 1,2-ditetradecanoyl-sn-glycerol 3-phosphate [cytosol] -> ADP [cytosol] + H+ [cytosol] + 1,2-ditetradecanoyl-sn-glycerol 3-phosphate [periplasm] + Phosphate [cytosol]
   Genes: OLAFBI_01651 or OLAFBI_02208